# Cardiolipin Biosynthesis CL(14:0/18:4(6Z,9Z,12Z,15Z)/18:1(9Z)/14:0) (PW277532)

Organism: Mus musculus
Category: Metabolic
Propagated by homology from PW203032

## Reactions among these elements
1. Dihydroxyacetone phosphate + NADH => Glycerol 3-phosphate + NAD; catalysed by Glycerol-3-phosphate dehydrogenase [NAD(+)], cytoplasmic (Gpd1)
2. Tetradecanoyl-CoA  + Glycerol 3-phosphate => Coenzyme A + LysoPA(14:0/0:0); catalysed by Glycerol-3-phosphate acyltransferase (Gpam), glycerol-3-phosphate acyltransferase
3. LysoPA(14:0/0:0) + Stearidonoyl-CoA => Coenzyme A + PA(14:0/18:4(6Z,9Z,12Z,15Z)); catalysed by 1-Acyl-sn-glycerol-3-phosphate acyltransferase epsilon

## Proteins
Glycerol-3-phosphate dehydrogenase [NAD(+)], cytoplasmic (Gpd1, P13707); Glycerol-3-phosphate dehydrogenase [NAD(+)], cytoplasmic (Gpd1, Q5DTS5); 1-Acyl-sn-glycerol-3-phosphate acyltransferase epsilon (Agpat5, Q9D1E8); 1-acyl-sn-glycerol-3-phosphate acyltransferase epsilon (Agpat5, Q8CGN6); Phosphatidate cytidylyltransferase 2 (Cds2, Q99L43); Phosphatidate cytidylyltransferase 2 (Cds2, Q6NSU1); CDP-diacylglycerol--glycerol-3-phosphate 3-phosphatidyltransferase, mitochondrial (Pgs1, Q8BHF7); CDP-diacylglycerol--glycerol-3-phosphate 3-phosphatidyltransferase, mitochondrial (Pgs1, Q8R4R7); Phosphatidylglycerophosphatase and protein-tyrosine phosphatase 1 (Ptpmt1, Q66GT5); Phosphatidylglycerophosphatase and protein-tyrosine phosphatase 1 (Ptpmt1, Q9D622); Glycerol-3-phosphate acyltransferase; Cardiolipin synthase

## Genes in the diagram
Gpam, Crls1

## Metabolites
CDP-DG(18:1(9Z)/14:0); Coenzyme A; Cytidine monophosphate; Cytidine triphosphate; Dihydroxyacetone phosphate; Glycerol 3-phosphate; Hydrogen Ion; LysoPA(14:0/0:0); NAD; NADH; PA(14:0/18:4(6Z,9Z,12Z,15Z)); PG(16:0/16:0); Phosphate; Pyrophosphate; Stearidonoyl-CoA; Tetradecanoyl-CoA ; Water

## Description
Cardiolipin (CL) is an important component of the inner mitochondrial membrane where it constitutes about 20% of the total lipid composition. It is essential for the optimal function of numerous enzymes that are involved in mitochondrial energy metabolism (Wikipedia). Cardiolipin biosynthesis occurs mainly in the mitochondria, but there also exists an alternative synthesis route for CDP-diacylglycerol that takes place in the endoplasmic reticulum. This second route may supplement this pathway. All membrane-localized enzymes are coloured dark green in the image. First, dihydroxyacetone phosphate (or glycerone phosphate) from glycolysis is used by the cytosolic enzyme glycerol-3-phosphate dehydrogenase [NAD(+)] to synthesize sn-glycerol 3-phosphate. Second, the mitochondrial outer membrane enzyme glycerol-3-phosphate acyltransferase esterifies an acyl-group to the sn-1 position of sn-glycerol 3-phosphate to form 1-acyl-sn-glycerol 3-phosphate (lysophosphatidic acid or LPA). Third, the enzyme 1-acyl-sn-glycerol-3-phosphate acyltransferase converts LPA into phosphatidic acid (PA or 1,2-diacyl-sn-glycerol 3-phosphate) by esterifying an acyl-group to the sn-2 position of the glycerol backbone. PA is then transferred to the inner mitochondrial membrane to continue cardiolipin synthesis. Fourth, magnesium-dependent phosphatidate cytidylyltransferase catalyzes the conversion of PA into CDP-diacylglycerol. Fifth, CDP-diacylglycerol--glycerol-3-phosphate 3-phosphatidyltransferase synthesizes phosphatidylglycerophosphate (PGP). Sixth, phosphatidylglycerophosphatase and protein-tyrosine phosphatase dephosphorylates PGP to form phosphatidylglycerol (PG). Last, cardiolipin synthase catalyzes the synthesis of cardiolipin by transferring a phosphatidyl group from a second CDP-diacylglycerol to PG. It requires a divalent metal cation cofactor.